yl2_transposed_filled_constrained (YahyaFarooqi/AntiGEM): genome-scale metabolic model of Bacillus subtilis subsp. subtilis str. 168
File yl2_transposed_filled_constrained.xml in the GitHub repository YahyaFarooqi/AntiGEM.

The model has 345 reactions, 352 metabolites and 351 genes. Metabolites by compartment: cytosol 332, extracellular space 20.
The model file names no subsystems; reactions are grouped by the subsystem or pathway that their identifiers have in BiGG, VMH, KEGG or MetaCyc, so a group may be only a fragment of its pathway.

Subsystems (reactions, genes):
- Lipids: 28, 21
- Nucleotide Salvage Pathway: 26, 26
- Cofactor and Prosthetic Group Biosynthesis: 24, 24
- Membrane Lipid Metabolism: 17, 10
- Purine and Pyrimidine Biosynthesis: 17, 16
- Cell Envelope Biosynthesis: 17, 18
- Exchange and demand reactions: 16, 0
- Valine, leucine, and isoleucine metabolism: 15, 14
- Tyrosine, Tryptophan, and Phenylalanine Metabolism: 12, 13
- Transport: 10, 15
- Glycolysis / Gluconeogenesis: 10, 14
- Arginine and proline metabolism: 10, 15
- Transport, extracellular: 9, 6
- Amino acids and related molecules: 9, 10
- Threonine and Lysine Metabolism: 9, 11
- Cell wall: 9, 13
- Folate Metabolism: 8, 10
- Citric Acid Cycle: 7, 12
- Methionine Metabolism: 7, 6
- Fatty acid synthesis: 7, 9
- Histidine metabolism: 6, 6
- Fatty Acid Degradation: 5, 9
- Alternate Carbon Metabolism: 5, 4
- Alanine and Aspartate Metabolism: 4, 6
- Glycine and Serine Metabolism: 4, 4
- Pentose phosphate pathway: 4, 4
- Nucleotides and nucleic acids: 4, 6
- Membrane bioenergetics: 3, 10
- Valine, leucine and isoleucine degradation: 3, 4
- Pyruvate metabolism: 2, 2
- Coenzymes and prosthetic groups: 2, 2
- Biomass and maintenance functions: 2, 0
- Oxidative Phosphorylation: 2, 12
- Nucleotide Metabolism: 2, 2
- Purine metabolism: 2, 2
- Terpenoid backbone biosynthesis: 2, 0
- Teichoic acid biosynthesis: 2, 3
- Glutamate metabolism: 2, 3
- Glyoxylate and dicarboxylate metabolism: 2, 4
- Anaplerotic Reactions: 2, 2
- Ubiquinone and other terpenoid-quinone biosynthesis: 1, 1
- Methane metabolism: 1, 4
- Fructose and mannose metabolism: 1, 2
- Carbohydrate Metabolism: 1, 1
- Sulfur metabolism: 1, 1
- Alternate Carbon, Butanediol Metabolism: 1, 7
- Purine metabolism (De novo): 1, 2
- Glycerolipid metabolism: 1, 2
- ROS Detoxification: 1, 3
- Cholesterol metabolism: 1, 0
- Folate biosynthesis: 1, 1
- Butanoate metabolism: 1, 0
- Glycerophospholipid metabolism: 1, 1
- Pyrimidine metabolism: 1, 1
- Nucleotides: 1, 1
- Carbohydrates and related molecules: 1, 3
- Phosphate and sulfur: 1, 2
- Aminosugars metabolism: 1, 2

Biomass reaction B subtilis biomass  demand: 0.000367 10-Formyltetrahydrofolate + 0.266902 L-Alanine + 0.00467 AMP + 0.193021 L-Arginine + 0.147987 L-Asparagine + 0.148014 L-Aspartate + 105.053 ATP + 0.003205 Calcium + 5e-06 Cardiolipin B subtilis + 0.000251 CDP + 0.001042 CMP + 0.038902 CTP + 0.05699 L-Cysteine + 0.00011 Diglucosyl 1 2 diacylglycerol + 0.022982 DATP + 0.01738 DCTP + 0.017398 DGTP + 0.022899 DTTP + 0.00345 Iron (Fe3+) + 0.00018 GDP + 0.260335 L-Glutamine + 0.260378 L-Glutamate + 0.408288 Glycine + 0.000503 GMP + 0.003624 Glycerol teichoic acid n45 unlinked unsubstituted + 0.002347 Glycerol teichoic acid n45 unlinked D ala substituted + 0.001819 Glycerol teichoic acid n45 unlinked glucose substituted + 0.062667 GTP + 105 H2O + 0.081739 L-Histidine + 0.269905 L-Isoleucine + 0.706312 Potassium + 0.346445 L-Leucine + 7e-06 Lipoteichoic acid n24 linked glucose substituted + 6e-06 Lipoteichoic acid n24 linked N acetyl D glucosamine + 1.8e-05 Lipoteichoic acid n24 linked D alanine substituted + 1.5e-05 Lipoteichoic acid n24 linked unsubstituted + 0.323093 L-Lysine + 2.2e-05 Lysylphophatidylglycerol + 8.6e-05 Monoglucosyl 1 2 diacylglycerol + 0.113326 L-Methionine + 0.101714 Magnesium + 0.000266 Menaquinol 7 + 0.016164 Nicotinamide adenine dinucleotide + 0.000934 Nicotinamide adenine dinucleotide phosphate + 0.000216 Nicotinamide adenine dinucleotide phosphate - reduced + 0.101817 Peptidoglycan subunit of Bacillus subtilis + 0.000176 Phosphatidylglycerol B subtils + 0.175939 L-Phenylalanine + 0.000918 Diphosphate + 0.160642 L-Proline + 0.00056 Phosphatidylethanolamine B subtilis + 0.216213 L-Serine + 6.6e-05 Triglucosyl 1 2 diacylglycerol + 0.003112 Minor teichoic acid acetylgalactosamine glucose phosphate n30 + 0.186317 L-Threonine + 0.054336 L-Tryptophan + 0.110824 L-Tyrosine + 0.041501 UTP + 0.306734 L-Valine => 104.997 ADP + 105 H+ + 104.986 Phosphate